One subsystem of Brevibacterium_linens_Metacyc (JunGeng/Microbiota-D3), a genome-scale metabolic model of Brevibacterium linens: 3 reactions and 7 genes.

1. creatinase, EC 3.5.3.3
   creatine + H2O => sarcosine + urea  (system)
   Genes: WP_039211584.1
   Evidence: PMID 10893433

2. sarcosine oxidase, EC 1.5.3.1
   oxygen + sarcosine + H2O => formaldehyde + glycine + hydrogen peroxide  (system)
   Genes: WP_025777259.1 or WP_062860493.1 or WP_062860494.1 or WP_082819217.1

3. sarcosine dehydrogenase, EC 1.5.8.3
   ETF-Oxidized + H+ + sarcosine + H2O => ETF-Reduced + formaldehyde + glycine  (system)
   Genes: WP_062860667.1 or WP_062862788.1

Subsystem: creatinine degradation I